Path2Models BMID000000140276: Thiamine metabolism
Organism: Parabacteroides distasonis (strain ATCC 8503 / DSM 20701 / NCTC 11152)
9 reactions and 12 genes.
The model assigns no subsystems; reactions are grouped by the KEGG pathway of their KEGG reaction, so a group may be only a fragment of its pathway. Arrows are two-way because the pipeline did not curate directions.

1. L-cysteine:[ThiI] sulfurtransferase (MNXR48815_i), EC 2.8.1.7
   L-cysteine zwitterion + [Enzyme]-cysteine <=> L-alanine zwitterion + [Enzyme]-S-sulfanylcysteine  (intracellular)
   Genes: BDI_3543

2. ATP:4-amino-2-methyl-5-phosphomethylpyrimidine phosphotransferase (MNXR55840_i), EC 2.7.4.7
   2-Methyl-4-amino-5-hydroxymethylpyrimidine diphosphate + ADP <=> ATP + 4-amino-2-methyl-5-phosphonatomethylpyrimidine(2-)  (intracellular)
   Genes: BDI_1062 or MetaCyc_GCNH_1060_MONOMER

3. ATP:4-amino-5-hydroxymethyl-2-methylpyrimidine 5-phosphotransferase (MNXR2985_i), EC 2.7.1.49
   H(+) + ADP + 4-amino-2-methyl-5-phosphonatomethylpyrimidine(2-) <=> ATP + 4-amino-5-hydroxymethyl-2-methylpyrimidine  (intracellular)
   Genes: BDI_1062 or MetaCyc_GCNH_1060_MONOMER

4. R03472 (MNXR15334_i)
   4-amino-5-hydroxymethyl-2-methylpyrimidine <=> 5-amino-1-(5-phosphonato-D-ribosyl)imidazol-3-ium  (intracellular)
   Genes: BDI_1059

5. 2-methyl-4-amino-5-hydroxymethylpyrimidine-diphosphate:4-methyl-5-(2-phosphoethyl)-thiazole 2-methyl-4-aminopyridine-5-methenyltransferase (MNXR55960_i), EC 2.5.1.3
   H(+) + 2-Methyl-4-amino-5-hydroxymethylpyrimidine diphosphate + 4-methyl-5-(2-phosphonatooxyethyl)thiazole(2-) <=> diphosphate(3-) + thiamine(1+) monophosphate(2-)  (intracellular)
   Genes: BDI_1060 or BDI_1061 or MetaCyc_GCNH_1058_MONOMER or MetaCyc_GCNH_1059_MONOMER

6. ATP:thiamin-phosphate phosphotransferase (MNXR55959_i), EC 2.7.4.16
   ATP + thiamine(1+) monophosphate(2-) <=> ADP + Thiamine diphosphate  (intracellular)
   Genes: BDI_3941 or MetaCyc_GCNH_3935_MONOMER

7. Thiamin diphosphate phosphohydrolase (MNXR55934_i), EC 3.6.1.15
   H2O + Thiamine diphosphate <=> H(+) + thiamine(1+) monophosphate(2-) + phosphate  (intracellular)
   Genes: BDI_3941

8. 1-Deoxy-D-xylulose-5-phosphate pyruvate-lyase (carboxylating) (MNXR1819_i), EC 2.2.1.7
   H(+) + pyruvate + D-glyceraldehyde 3-phosphate <=> CO(2) + 1-deoxy-D-xylulose 5-phosphate(2-)  (intracellular)
   Genes: BDI_2664 or MetaCyc_GCNH_2658_MONOMER

9. ATP:4-methyl-5-(2-hydroxyethyl)-thiazole 2-phosphotransferase (MNXR2946_i), EC 2.7.1.50
   H(+) + ADP + 4-methyl-5-(2-phosphonatooxyethyl)thiazole(2-) <=> ATP + 5-(2-hydroxyethyl)-4-methylthiazole  (intracellular)
   Genes: MetaCyc_GCNH_1058_MONOMER

Genes: BDI_3941, MetaCyc_GCNH_3935_MONOMER, BDI_3543, BDI_1059, BDI_1062, MetaCyc_GCNH_1060_MONOMER, BDI_1060, BDI_1061, MetaCyc_GCNH_1058_MONOMER, MetaCyc_GCNH_1059_MONOMER, BDI_2664, MetaCyc_GCNH_2658_MONOMER